CoA synthesis in Escherichia coli O104 H4 str Ec12 0466
Subsystem of AGORA2 Escherichia coli O104 H4 str Ec12 0466, a genome-scale metabolic model of Escherichia coli O104 H4 str Ec12 0466, version 2.01. It holds 13 reactions and 11 genes.

1. ATP:Pantothenate 4-Phosphotransferase (r0578), EC 2.7.1.33
   ATP + pantetheine ⇌ ADP + H+ + Pantetheine 4-phosphate  (cytosol)
   Genes: 1240779.3.3260_7.peg

2. Phosphopantetheine Adenylyltransferase (Ec 2.7.7.3) (PTPAT)
   ATP + H+ + Pantetheine 4-phosphate → Dephospho-CoA + Diphosphate  (cytosol)
   Genes: 1240779.3.2843_15.peg

3. Dephospho Coenzyme A Kinase (DPCOAK), EC 2.7.1.24
   ATP + Dephospho-CoA → ADP + CoA + H+  (cytosol)
   Genes: 1240779.3.3882_12.peg

4. 2 dehydropantoate formaldehyde lyase 3 methyl 2 oxobutanoate forming (2DHPL)
   2-Dehydropantoate ⇌ 3-methyl-2-oxobutanoate + formaldehyde  (cytosol)
   Genes: AK818_RS16465

5. 3-methyl-2-oxobutanoate hydroxymethyltransferase (MOHMT), EC 2.1.2.11
   3-methyl-2-oxobutanoate + H2O + 5,10-Methylenetetrahydrofolate → 2-Dehydropantoate + 5,6,7,8-Tetrahydrofolate  (cytosol)
   Genes: 1240779.3.3914.peg

6. 2-dehydropantoate 2-reductase (DPR), EC 1.1.1.169
   2-Dehydropantoate + H+ + NADPH → NADP+ + (R)-Pantoate  (cytosol)
   Genes: 1240779.3.4236.peg

7. pantothenate synthase (PANTS), EC 6.3.2.1
   beta-alanine + ATP + (R)-Pantoate → AMP + H+ + (R)-Pantothenate + Diphosphate  (cytosol)
   Genes: 1240779.3.3913.peg

8. Pantothenate Kinase (PNTK), EC 2.7.1.33
   ATP + (R)-Pantothenate → D-4-Phosphopantothenate + ADP + H+  (cytosol)
   Genes: 1240779.3.3260_7.peg

9. Phosphopantothenate-Cysteine Ligase (PPNCL3), EC 6.3.2.-, 6.3.2.5
   D-4-Phosphopantothenate + ATP + L-cysteine → N-((R)-4-Phosphopantothenoyl)-L-cysteine + AMP + H+ + Diphosphate  (cytosol)
   Genes: AK818_RS14185

10. Phosphopantothenoylcysteine Decarboxylase (PPCDC), EC 4.1.1.36
   N-((R)-4-Phosphopantothenoyl)-L-cysteine + H+ → CO2 + Pantetheine 4-phosphate  (cytosol)
   Genes: 1240779.3.2848.peg

11. (R)-4-Phosphopantothenate:L-Cysteine Ligase Ec:6.3.2.5 (r0671)
   D-4-Phosphopantothenate + CTP + L-cysteine → N-((R)-4-Phosphopantothenoyl)-L-cysteine + CMP + H+ + Diphosphate  (cytosol)
   Genes: 1240779.3.2848.peg

12. acyl-carrier protein synthase (ACPS1), EC 2.7.8.7
   apoprotein + CoA → acyl carrier protein + H+ + adenosine 3,5-bismonophosphate(4-)  (cytosol)
   Genes: AK818_RS08075

13. [acyl-carrier-protein] phosphodiesterase (ACPpds), EC 3.1.4.14
   acyl carrier protein + H2O → apoprotein + H+ + Pantetheine 4-phosphate  (cytosol)
   Genes: AK818_RS21015

Genes: AK818_RS16465, AK818_RS08075, AK818_RS21015, 1240779.3.3882_12.peg, 1240779.3.4236.peg, 1240779.3.3914.peg, 1240779.3.3913.peg, 1240779.3.3260_7.peg, 1240779.3.2848.peg, AK818_RS14185, 1240779.3.2843_15.peg